# Cardiolipin Biosynthesis CL(15:0/15:0/16:0/i-19:0) (SMP0204379)

Organism: Homo sapiens
Category: Metabolite Pathway / Metabolic

## Summary
Cardiolipin (CL) is an important component of the inner mitochondrial membrane where it constitutes about 20% of the total lipid composition. It is essential for the optimal function of numerous enzymes that are involved in mitochondrial energy metabolism (Wikipedia). Cardiolipin biosynthesis occurs mainly in the mitochondria, but there also exists an alternative synthesis route for CDP-diacylglycerol that takes place in the endoplasmic reticulum. This second route may supplement this pathway. All membrane-localized enzymes are coloured dark green in the image. First, dihydroxyacetone phosphate (or glycerone phosphate) from glycolysis is used by the cytosolic enzyme glycerol-3-phosphate dehydrogenase [NAD(+)] to synthesize sn-glycerol 3-phosphate. Second, the mitochondrial outer membrane enzyme glycerol-3-phosphate acyltransferase esterifies an acyl-group to the sn-1 position of sn-glycerol 3-phosphate to form 1-acyl-sn-glycerol 3-phosphate (lysophosphatidic acid or LPA). Third, the enzyme 1-acyl-sn-glycerol-3-phosphate acyltransferase converts LPA into phosphatidic acid (PA or 1,2-diacyl-sn-glycerol 3-phosphate) by esterifying an acyl-group to the sn-2 position of the glycerol backbone. PA is then transferred to the inner mitochondrial membrane to continue cardiolipin synthesis. Fourth, magnesium-dependent phosphatidate cytidylyltransferase catalyzes the conversion of PA into CDP-diacylglycerol. Fifth, CDP-diacylglycerol--glycerol-3-phosphate 3-phosphatidyltransferase synthesizes phosphatidylglycerophosphate (PGP). Sixth, phosphatidylglycerophosphatase and protein-tyrosine phosphatase dephosphorylates PGP to form phosphatidylglycerol (PG). Last, cardiolipin synthase catalyzes the synthesis of cardiolipin by transferring a phosphatidyl group from a second CDP-diacylglycerol to PG. It requires a divalent metal cation cofactor.

## Reactions among these elements
1. Dihydroxyacetone phosphate + NADH => Glycerol 3-phosphate + NAD; catalysed by Glycerol-3-phosphate dehydrogenase [NAD(+)], cytoplasmic (GPD1)
2. CDP-DG(15:0/15:0) + Glycerol 3-phosphate => PGP(15:0/15:0) + Cytidine monophosphate; catalysed by CDP-diacylglycerol--glycerol-3-phosphate 3-phosphatidyltransferase, mitochondrial
3. Pentadecanoyl-CoA + Glycerol 3-phosphate => Coenzyme A + LysoPA(15:0/0:0); catalysed by Glycerol-3-phosphate acyltransferase (GPAM), glycerol-3-phosphate acyltransferase
4. LysoPA(15:0/0:0) + Pentadecanoyl-CoA => Coenzyme A + PA(15:0/15:0); catalysed by 1-Acyl-sn-glycerol-3-phosphate acyltransferase epsilon

## Proteins
Glycerol-3-phosphate dehydrogenase [NAD(+)], cytoplasmic (GPD1, P21695); 1-Acyl-sn-glycerol-3-phosphate acyltransferase epsilon (AGPAT5, Q9NUQ2); Phosphatidate cytidylyltransferase 2 (CDS2, O95674); CDP-diacylglycerol--glycerol-3-phosphate 3-phosphatidyltransferase, mitochondrial (PGS1, Q32NB8); Phosphatidylglycerophosphatase and protein-tyrosine phosphatase 1 (PTPMT1, Q8WUK0); Cardiolipin synthase (CRLS1, Q9UJA2); Glycerol-3-phosphate acyltransferase

## Genes in the diagram
GPAM

## Metabolites
CDP-DG(15:0/15:0); CDP-DG(16:0/i-19:0); Coenzyme A; Cytidine monophosphate; Cytidine triphosphate; Dihydroxyacetone phosphate; Glycerol 3-phosphate; Hydrogen Ion; LysoPA(15:0/0:0); NAD; NADH; PA(15:0/15:0); Pentadecanoyl-CoA; PG(16:0/16:0); PGP(15:0/15:0); Phosphate; Pyrophosphate; Water

## References
PMID 16678169, PMID 21173190, PMID 22409430, PMID 18238778, PMID 16460752, PMID 24549054, PMID 7772607, PMID 14702039, PMID 17974005